Path2Models BMID000000140423: Aminoacyl-tRNA biosynthesis
Organism: Pseudomonas putida (strain GB-1)
26 reactions and 51 genes.
The model assigns no subsystems; reactions are grouped by the KEGG pathway of their KEGG reaction, so a group may be only a fragment of its pathway. Arrows are two-way because the pipeline did not curate directions.

reaction | equation | compartment | EC | gene rule | PMID
MNXR55909_i: selenophosphate:L-seryl-tRNASec selenium transferase | H(+) + phosphate + L-selenocysteinyl-tRNA(Sec) <-> selenophosphate + L-seryl-tRNA(Sec) | intracellular | 2.9.1.1 | PputGB1_0536 or MetaCyc_GIXB_553_MONOMER | -
MNXR60695_i: L-serine:tRNASec ligase (AMP-forming) | H(+) + ATP + L-serine + tRNA(Sec) <-> diphosphate(3-) + AMP + L-seryl-tRNA(Sec) | intracellular | 6.1.1.11 | PputGB1_3605 or MetaCyc_GIXB_3667_MONOMER | -
MNXR48752_i: L-glutamate:tRNA(Glu) ligase (AMP-forming) | ATP + L-glutamate + tRNA(Glu) <-> diphosphate(3-) + AMP + L-glutamyl-tRNA(Glu) | intracellular | 6.1.1.17, 6.1.1.24 | PputGB1_1508 or MetaCyc_GIXB_1549_MONOMER | -
MNXR59559_i: Glu-tRNA(Gln):L-glutamine amido-ligase(ADP-forming) | H2O + ATP + L-glutamine zwitterion + L-glutamyl-tRNA(Glu) <-> 2 H(+) + ADP + L-glutamate + Gln-tRNA(Gln) + phosphate | intracellular | 6.3.5.7 | PputGB1_0659 or PputGB1_0937 or PputGB1_0938 or PputGB1_0939 or MetaCyc_GIXB_968_MONOMER or MetaCyc_GIXB_970_MONOMER | -
MNXR35885_i: L-Glutamine:tRNA(Gln) ligase (AMP-forming) | H(+) + diphosphate(3-) + AMP + Gln-tRNA(Gln) <-> ATP + L-glutamine zwitterion + tRNA(Gln) | intracellular | 6.1.1.18 | PputGB1_2879 or MetaCyc_GIXB_2936_MONOMER | -
MNXR36000_i: Asp-tRNA(Asn):L-glutamine amido-ligase (ADP-forming) | H2O + ATP + L-glutamine zwitterion + L-aspartyl-tRNA(Asn) <-> 2 H(+) + ADP + L-glutamate + Asn-tRNA(Asn) + phosphate | intracellular | 6.3.5.6 | PputGB1_0659 or PputGB1_0937 or PputGB1_0938 or PputGB1_0939 | -
MNXR48605_i: L-Asparagine:tRNA(Asn) ligase (AMP-forming) | H(+) + diphosphate(3-) + AMP + Asn-tRNA(Asn) <-> L-asparagine zwitterion + ATP + tRNA(Asn) | intracellular | 6.1.1.22 | - | -
MNXR59509_i: L-Glutamate:tRNA(Gln) ligase (AMP-forming) | H(+) + ATP + tRNA(Gln) + L-glutamate <-> diphosphate(3-) + AMP + L-glutamyl-tRNA(Glu) | intracellular | 6.1.1.24 | MetaCyc_GIXB_1549_MONOMER | -
MNXR48610_i: L-Isoleucine:tRNA(Ile) ligase (AMP-forming) | H(+) + diphosphate(3-) + AMP + L-isoleucyl-tRNA(Ile) <-> L-isoleucine zwitterion + ATP + tRNA(Ile) | intracellular | 6.1.1.5 | PputGB1_0649 or MetaCyc_GIXB_671_MONOMER | -
MNXR48609_i: L-Histidine:tRNA(His) ligase (AMP-forming) | H(+) + diphosphate(3-) + AMP + L-histidyl-tRNA(His) <-> L-histidine zwitterion + ATP + tRNA(His) | intracellular | 6.1.1.21 | PputGB1_0897 or MetaCyc_GIXB_928_MONOMER | -
MNXR48614_i: L-Phenylalanine:tRNA(Ala) ligase (AMP-forming) | H(+) + diphosphate(3-) + AMP + L-phenylalanyl-tRNA(Phe) <-> ATP + tRNA(Phe) + L-phenylalanine | intracellular | 6.1.1.20 | PputGB1_3476 or PputGB1_3477 or MetaCyc_GIXB_3535_MONOMER or MetaCyc_GIXB_3534_MONOMER | -
MNXR48603_i: L-Arginine:tRNA(Arg) ligase (AMP-forming) | 2 H(+) + diphosphate(3-) + AMP + Arg-tRNA(Arg) <-> ATP + L-argininium(1+) + tRNA(Arg) | intracellular | 6.1.1.19 | PputGB1_5139 or MetaCyc_GIXB_5224_MONOMER | -
MNXR55176_i: L-Cysteine:tRNA(Cys) ligase (AMP-forming) | H(+) + ATP + L-cysteine zwitterion + tRNA(Cys) <-> diphosphate(3-) + AMP + L-cysteinyl-tRNA(Cys) | intracellular | 6.1.1.16 | PputGB1_2878 or MetaCyc_GIXB_2935_MONOMER | -
MNXR48608_i: glycine:tRNA(Gly) ligase (AMP-forming) | H(+) + diphosphate(3-) + AMP + glycyl-tRNA(Gly) <-> glycine + ATP + tRNA(Gly) | intracellular | 6.1.1.14 | PputGB1_0076 or PputGB1_0077 or MetaCyc_GIXB_76_MONOMER or MetaCyc_GIXB_77_MONOMER | -
MNXR55086_i: L-Aspartate:tRNA(Asp) ligase (AMP-forming) | ATP + L-aspartate(1-) + tRNA(Asp) <-> diphosphate(3-) + AMP + L-aspartyl-tRNA(Asn) | intracellular | 6.1.1.12, 6.1.1.23 | PputGB1_4205 or MetaCyc_GIXB_4276_MONOMER | -
MNXR48615_i: L-Serine:tRNA(Ser) ligase (AMP-forming) | H(+) + diphosphate(3-) + AMP + L-seryl-tRNA(Ser) <-> ATP + L-serine + tRNA(Ser) | intracellular | 6.1.1.11 | PputGB1_3605 or MetaCyc_GIXB_3667_MONOMER | -
MNXR48613_i: L-Methionine:tRNAMet ligase (AMP-forming) | H(+) + diphosphate(3-) + AMP + Met-tRNA(Met) <-> ATP + L-methionine zwitterion + tRNA(Met) | intracellular | 6.1.1.10 | PputGB1_4315 or MetaCyc_GIXB_4392_MONOMER | -
MNXR50045_i: L-Valine:tRNAVal ligase (AMP-forming) | H(+) + diphosphate(3-) + AMP + L-valyl-tRNA(Val) <-> L-valine zwitterion + ATP + tRNA(Val) | intracellular | 6.1.1.9 | PputGB1_0983 or MetaCyc_GIXB_1014_MONOMER | -
MNXR39686_i: L-Alanine:tRNA(Ala) ligase (AMP-forming) | H(+) + diphosphate(3-) + AMP + Ala-tRNA(Ala) <-> ATP + L-alanine zwitterion + tRNA(Ala) | intracellular | 6.1.1.7 | PputGB1_3979 or MetaCyc_GIXB_4049_MONOMER | -
MNXR55679_i: L-Lysine:tRNALys ligase (AMP-forming) | H(+) + ATP + L-lysinium(1+) + MNXM95609 <-> diphosphate(3-) + AMP + L-lysyl-tRNA(Lys) | intracellular | 6.1.1.6 | PputGB1_1101 or MetaCyc_GIXB_1131_MONOMER | -
MNXR48611_i: L-Leucine:tRNA(Leu) ligase (AMP-forming) | H(+) + diphosphate(3-) + AMP + Leu-tRNA(Leu) <-> L-leucine zwitterion + ATP + tRNA(Leu) | intracellular | 6.1.1.4 | PputGB1_4847 or MetaCyc_GIXB_4930_MONOMER | -
MNXR48616_i: L-Threonine:tRNA(Thr) ligase (AMP-forming) | H(+) + diphosphate(3-) + AMP + L-threonyl-tRNA(Thr) <-> L-threonine zwitterion + ATP + tRNA(Thr) | intracellular | 6.1.1.3 | PputGB1_3481 or MetaCyc_GIXB_3539_MONOMER | -
MNXR48617_i: L-Tryptophan -tRNA(Trp) ligase (AMP-forming) | H(+) + diphosphate(3-) + AMP + L-tryptophyl-tRNA(Trp) <-> ATP + tRNA(Trp) + L-tryptophan zwitterion | intracellular | 6.1.1.2 | PputGB1_4538 or MetaCyc_GIXB_4616_MONOMER | -
MNXR39679_i: L-Tyrosine:tRNA(Tyr) ligase (AMP-forming) | H(+) + diphosphate(3-) + AMP + L-tyrosyl-tRNA(Tyr) <-> ATP + L-tyrosine zwitterion + tRNA(Tyr) | intracellular | 6.1.1.1 | PputGB1_0466 or MetaCyc_GIXB_476_MONOMER | -
MNXR39691_i: L-proline:tRNA(Pro) ligase (AMP-forming) | H(+) + diphosphate(3-) + AMP + L-prolyl-tRNA(Pro) <-> L-proline + ATP + tRNA(Pro) | intracellular | 6.1.1.15 | PputGB1_4213 or MetaCyc_GIXB_4284_MONOMER | -
MNXR55425_i: 10-Formyltetrahydrofolate:L-methionyl-tRNA N-formyltransferase | (6S)-5,6,7,8-tetrahydrofolate + N-formylmethionyl-tRNA(fMet) <-> 10-formyltetrahydrofolate(2-) + Met-tRNA(Met) | intracellular | 2.1.2.9 | PputGB1_0083 | -